# Biosynthesis of secondary metabolites - Psychrobacillus glaciei (part 1 of 2)
KEGG pathway psyo01110
Organism: Psychrobacillus glaciei (Prokaryotes > Bacteria > Bacilli > Psychrobacillus)
The steps and any description are KEGG's general ones. This genome's genes are matched to them by orthology.
Class: Pathway map

[Valine/isoleucine biosynthesis, pyruvate => valine / 2-oxobutanoate => isoleucine (module M00019, complete in this genome)]
1) Pyruvate <=> (S)-2-Acetolactate. (S)-2-Acetolactate + CO2 <=> 2 Pyruvate (R00226, EC 2.2.1.6). Catalysed by acetolactate synthase I/II/III large subunit: PB01_04055, PB01_04830; acetolactate synthase I/III small subunit: PB01_04835.
2) (S)-2-Acetolactate <=> 3-Hydroxy-3-methyl-2-oxobutanoic acid (R05071, EC 1.1.1.86). Catalysed by ketol-acid reductoisomerase: PB01_04840.
3) 3-Hydroxy-3-methyl-2-oxobutanoic acid <=> (R)-2,3-Dihydroxy-3-methylbutanoate. (R)-2,3-Dihydroxy-3-methylbutanoate + NADP+ <=> 3-Hydroxy-3-methyl-2-oxobutanoic acid + NADPH + H+ (R04440, EC 1.1.1.86). Catalysed by ketol-acid reductoisomerase: PB01_04840.
* Alternative to steps 2-3: (S)-2-Acetolactate => (R)-2,3-Dihydroxy-3-methylbutanoate. (R)-2,3-Dihydroxy-3-methylbutanoate + NADP+ <=> (S)-2-Acetolactate + NADPH + H+ (R04439, EC 1.1.1.86). Catalysed by ketol-acid reductoisomerase: PB01_04840.
4) (R)-2,3-Dihydroxy-3-methylbutanoate <=> 3-Methyl-2-oxobutanoic acid. (R)-2,3-Dihydroxy-3-methylbutanoate <=> 3-Methyl-2-oxobutanoic acid + H2O (R04441, EC 4.2.1.9). Catalysed by dihydroxy-acid dehydratase: ilvD (PB01_04825).
5) 3-Methyl-2-oxobutanoic acid <=> L-Valine. L-Valine + 2-Oxoglutarate <=> 3-Methyl-2-oxobutanoic acid + L-Glutamate (R01214, EC 2.6.1.42). Catalysed by branched-chain amino acid aminotransferase: PB01_04480, ilvE (PB01_17120).
6) New starting compound: 2-Oxobutanoate <=> (S)-2-Aceto-2-hydroxybutanoate. Pyruvate + 2-Oxobutanoate <=> (S)-2-Aceto-2-hydroxybutanoate + CO2 (R08648, EC 2.2.1.6). Catalysed by acetolactate synthase I/II/III large subunit: PB01_04055, PB01_04830; acetolactate synthase I/III small subunit: PB01_04835.
7) (S)-2-Aceto-2-hydroxybutanoate <=> (R)-3-Hydroxy-3-methyl-2-oxopentanoate (R05069, EC 1.1.1.86). Catalysed by ketol-acid reductoisomerase: PB01_04840.
8) (R)-3-Hydroxy-3-methyl-2-oxopentanoate <=> (R)-2,3-Dihydroxy-3-methylpentanoate. (R)-2,3-Dihydroxy-3-methylpentanoate + NADP+ <=> (R)-3-Hydroxy-3-methyl-2-oxopentanoate + NADPH + H+ (R05068, EC 1.1.1.86). Catalysed by ketol-acid reductoisomerase: PB01_04840.
9) (R)-2,3-Dihydroxy-3-methylpentanoate <=> (S)-3-Methyl-2-oxopentanoic acid. (R)-2,3-Dihydroxy-3-methylpentanoate <=> (S)-3-Methyl-2-oxopentanoic acid + H2O (R05070, EC 4.2.1.9). Catalysed by dihydroxy-acid dehydratase: ilvD.
10) (S)-3-Methyl-2-oxopentanoic acid <=> L-Isoleucine. L-Isoleucine + 2-Oxoglutarate <=> (S)-3-Methyl-2-oxopentanoic acid + L-Glutamate (R02199, EC 2.6.1.42). Catalysed by branched-chain amino acid aminotransferase: PB01_04480, ilvE.

[Histidine biosynthesis, PRPP => histidine (module M00026, complete in this genome)]
1) 5-Phospho-alpha-D-ribose 1-diphosphate <=> 1-(5-Phospho-D-ribosyl)-ATP. 1-(5-Phospho-D-ribosyl)-ATP + Diphosphate <=> ATP + 5-Phospho-alpha-D-ribose 1-diphosphate (R01071, EC 2.4.2.17). Catalysed by ATP phosphoribosyltransferase: PB01_14775; ATP phosphoribosyltransferase regulatory subunit: PB01_14780.
2) 1-(5-Phospho-D-ribosyl)-ATP <=> Phosphoribosyl-AMP. 1-(5-Phospho-D-ribosyl)-ATP + H2O <=> Phosphoribosyl-AMP + Diphosphate (R04035, EC 3.6.1.31). Catalysed by phosphoribosyl-AMP cyclohydrolase / phosphoribosyl-ATP pyrophosphohydrolase: PB01_14755.
3) Phosphoribosyl-AMP <=> 5-(5-Phospho-D-ribosylaminoformimino)-1-(5-phosphoribosyl)-imidazole-4-carboxamide. Phosphoribosyl-AMP + H2O <=> 5-(5-Phospho-D-ribosylaminoformimino)-1-(5-phosphoribosyl)-imidazole-4-carboxamide (R04037, EC 3.5.4.19). Catalysed by phosphoribosyl-AMP cyclohydrolase / phosphoribosyl-ATP pyrophosphohydrolase: PB01_14755.
4) 5-(5-Phospho-D-ribosylaminoformimino)-1-(5-phosphoribosyl)-imidazole-4-carboxamide <=> N-(5'-Phospho-D-1'-ribulosylformimino)-5-amino-1-(5''-phospho-D-ribosyl)-4-imidazolecarboxamide (R04640, EC 5.3.1.16). Catalysed by phosphoribosylformimino-5-aminoimidazole carboxamide ribotide isomerase: hisA (PB01_14760).
5) N-(5'-Phospho-D-1'-ribulosylformimino)-5-amino-1-(5''-phospho-D-ribosyl)-4-imidazolecarboxamide <=> D-erythro-1-(Imidazol-4-yl)glycerol 3-phosphate. N-(5'-Phospho-D-1'-ribulosylformimino)-5-amino-1-(5''-phospho-D-ribosyl)-4-imidazolecarboxamide + L-Glutamine <=> D-erythro-1-(Imidazol-4-yl)glycerol 3-phosphate + 1-(5'-Phosphoribosyl)-5-amino-4-imidazolecarboxamide + L-Glutamate (R04558, EC 4.3.2.10). Catalysed by imidazole glycerol-phosphate synthase subunit HisF: PB01_07910; imidazole glycerol-phosphate synthase subunit HisH: hisH (PB01_07905).
6) D-erythro-1-(Imidazol-4-yl)glycerol 3-phosphate <=> 3-(Imidazol-4-yl)-2-oxopropyl phosphate. D-erythro-1-(Imidazol-4-yl)glycerol 3-phosphate <=> 3-(Imidazol-4-yl)-2-oxopropyl phosphate + H2O (R03457, EC 4.2.1.19). Catalysed by imidazoleglycerol-phosphate dehydratase: PB01_14765.
7) 3-(Imidazol-4-yl)-2-oxopropyl phosphate <=> L-Histidinol phosphate. L-Histidinol phosphate + 2-Oxoglutarate <=> 3-(Imidazol-4-yl)-2-oxopropyl phosphate + L-Glutamate (R03243, EC 2.6.1.9). Catalysed by histidinol-phosphate aminotransferase: PB01_07625.
8) L-Histidinol phosphate <=> L-Histidinol. L-Histidinol phosphate + H2O <=> L-Histidinol + Orthophosphate (R03013, EC 3.1.3.15). Catalysed by histidinol-phosphatase (PHP family): PB01_13190.
9) L-Histidinol <=> L-Histidinal. L-Histidinol + NAD+ <=> L-Histidinal + NADH + H+ (R03012, EC 1.1.1.23). Catalysed by histidinol dehydrogenase: hisD (PB01_14770).
10) L-Histidinal <=> L-Histidine. L-Histidinal + H2O + NAD+ <=> L-Histidine + NADH + H+ (R01163, EC 1.1.1.23). Catalysed by histidinol dehydrogenase: hisD.

[Riboflavin biosynthesis, plants and bacteria, GTP => riboflavin/FMN/FAD (module M00125, complete in this genome)]
1) GTP <=> 2,5-Diamino-6-(5-phospho-D-ribosylamino)pyrimidin-4(3H)-one. GTP + 4 H2O <=> Formate + 2,5-Diamino-6-(5-phospho-D-ribosylamino)pyrimidin-4(3H)-one + 2 Orthophosphate (R00425, EC 3.5.4.25). Catalysed by GTP cyclohydrolase II: PB01_11045; 3,4-dihydroxy 2-butanone 4-phosphate synthase / GTP cyclohydrolase II: ribB (PB01_09985).
2) 2,5-Diamino-6-(5-phospho-D-ribosylamino)pyrimidin-4(3H)-one <=> 5-Amino-6-(5'-phosphoribosylamino)uracil. 2,5-Diamino-6-(5-phospho-D-ribosylamino)pyrimidin-4(3H)-one + H2O <=> 5-Amino-6-(5'-phosphoribosylamino)uracil + Ammonia (R03459, EC 3.5.4.26). Catalysed by diaminohydroxyphosphoribosylaminopyrimidine deaminase / 5-amino-6-(5-phosphoribosylamino)uracil reductase: ribD (PB01_11040).
3) 5-Amino-6-(5'-phosphoribosylamino)uracil <=> 5-Amino-6-(5'-phospho-D-ribitylamino)uracil. 5-Amino-6-(5'-phospho-D-ribitylamino)uracil + NADP+ <=> 5-Amino-6-(5'-phosphoribosylamino)uracil + NADPH + H+ (R03458, EC 1.1.1.193). Catalysed by diaminohydroxyphosphoribosylaminopyrimidine deaminase / 5-amino-6-(5-phosphoribosylamino)uracil reductase: ribD.
4) 5-Amino-6-(5'-phospho-D-ribitylamino)uracil <=> 5-Amino-6-(1-D-ribitylamino)uracil. 5-Amino-6-(5'-phospho-D-ribitylamino)uracil + H2O <=> 5-Amino-6-(1-D-ribitylamino)uracil + Orthophosphate (R07280, EC 3.1.3.104). Catalysed by 5-amino-6-(5-phospho-D-ribitylamino)uracil phosphatase: PB01_05010.
5) New starting compound: D-Ribulose 5-phosphate <=> L-3,4-Dihydroxybutan-2-one 4-phosphate. D-Ribulose 5-phosphate <=> L-3,4-Dihydroxybutan-2-one 4-phosphate + Formate (R07281, EC 4.1.99.12). Catalysed by 3,4-dihydroxy 2-butanone 4-phosphate synthase: ribB.
6) 5-Amino-6-(1-D-ribitylamino)uracil + L-3,4-Dihydroxybutan-2-one 4-phosphate <=> 6,7-Dimethyl-8-(D-ribityl)lumazine. 5-Amino-6-(1-D-ribitylamino)uracil + L-3,4-Dihydroxybutan-2-one 4-phosphate <=> 6,7-Dimethyl-8-(D-ribityl)lumazine + 2 H2O + Orthophosphate (R04457, EC 2.5.1.78). Catalysed by 6,7-dimethyl-8-ribityllumazine synthase: PB01_09980.
7) 6,7-Dimethyl-8-(D-ribityl)lumazine <=> Riboflavin. 2 6,7-Dimethyl-8-(D-ribityl)lumazine <=> Riboflavin + 5-Amino-6-(1-D-ribitylamino)uracil (R00066, EC 2.5.1.9). Catalysed by riboflavin synthase: ribE (PB01_09990).
8) Riboflavin <=> FMN. ATP + Riboflavin <=> ADP + FMN (R00549, EC 2.7.1.26). Catalysed by riboflavin kinase / FMN adenylyltransferase: ribF (PB01_06890).
9) FMN <=> FAD. ATP + FMN <=> Diphosphate + FAD (R00161, EC 2.7.7.2). Catalysed by riboflavin kinase / FMN adenylyltransferase: ribF.

[Lysine biosynthesis, DAP aminotransferase pathway, aspartate => lysine (module M00527, complete in this genome)]
1) L-Aspartate <=> 4-Phospho-L-aspartate. ATP + L-Aspartate <=> ADP + 4-Phospho-L-aspartate (R00480, EC 2.7.2.4). Catalysed by aspartate kinase: PB01_05675, PB01_12695, PB01_16210.
2) 4-Phospho-L-aspartate <=> L-Aspartate 4-semialdehyde. L-Aspartate 4-semialdehyde + Orthophosphate + NADP+ <=> 4-Phospho-L-aspartate + NADPH + H+ (R02291, EC 1.2.1.11). Catalysed by aspartate-semialdehyde dehydrogenase: PB01_06925.
3) L-Aspartate 4-semialdehyde <=> (2S,4S)-4-Hydroxy-2,3,4,5-tetrahydrodipicolinate. L-Aspartate 4-semialdehyde + Pyruvate <=> (2S,4S)-4-Hydroxy-2,3,4,5-tetrahydrodipicolinate + H2O (R10147, EC 4.3.3.7). Catalysed by 4-hydroxy-tetrahydrodipicolinate synthase: PB01_06930, hpaI (PB01_19020).
4) (2S,4S)-4-Hydroxy-2,3,4,5-tetrahydrodipicolinate <=> 2,3,4,5-Tetrahydrodipicolinate. 2,3,4,5-Tetrahydrodipicolinate + NAD+ + H2O <=> (2S,4S)-4-Hydroxy-2,3,4,5-tetrahydrodipicolinate + NADH + H+ (R04198, EC 1.17.1.8). Catalysed by 4-hydroxy-tetrahydrodipicolinate reductase: PB01_07690. Alternatively: 2,3,4,5-Tetrahydrodipicolinate + NADP+ + H2O <=> (2S,4S)-4-Hydroxy-2,3,4,5-tetrahydrodipicolinate + NADPH + H+ (R04199, EC 1.17.1.8). Catalysed by 4-hydroxy-tetrahydrodipicolinate reductase: PB01_07690.
5) 2,3,4,5-Tetrahydrodipicolinate <=> LL-2,6-Diaminoheptanedioate. LL-2,6-Diaminoheptanedioate + 2-Oxoglutarate <=> 2,3,4,5-Tetrahydrodipicolinate + L-Glutamate + H2O (R07613, EC 2.6.1.83). Catalysed by LL-diaminopimelate aminotransferase: PB01_09375, PB01_18740.
6) LL-2,6-Diaminoheptanedioate <=> meso-2,6-Diaminoheptanedioate (R02735, EC 5.1.1.7). Catalysed by diaminopimelate epimerase: PB01_09380.
7) meso-2,6-Diaminoheptanedioate <=> L-Lysine. meso-2,6-Diaminoheptanedioate <=> L-Lysine + CO2 (R00451, EC 4.1.1.20). Catalysed by diaminopimelate decarboxylase: lysA (PB01_07355).

[Shikimate pathway, phosphoenolpyruvate + erythrose-4P => chorismate (module M00022, complete in this genome)]
1) Phosphoenolpyruvate + D-Erythrose 4-phosphate <=> 2-Dehydro-3-deoxy-D-arabino-heptonate 7-phosphate. Phosphoenolpyruvate + D-Erythrose 4-phosphate + H2O <=> 2-Dehydro-3-deoxy-D-arabino-heptonate 7-phosphate + Orthophosphate (R01826, EC 2.5.1.54). Catalysed by 3-deoxy-7-phosphoheptulonate synthase / chorismate mutase: aroF (PB01_13260).
2) 2-Dehydro-3-deoxy-D-arabino-heptonate 7-phosphate <=> 3-Dehydroquinate. 2-Dehydro-3-deoxy-D-arabino-heptonate 7-phosphate <=> 3-Dehydroquinate + Orthophosphate (R03083, EC 4.2.3.4). Catalysed by 3-dehydroquinate synthase: PB01_07615.
3) 3-Dehydroquinate <=> 3-Dehydroshikimate. 3-Dehydroquinate <=> 3-Dehydroshikimate + H2O (R03084, EC 4.2.1.10). Catalysed by 3-dehydroquinate dehydratase I: PB01_18485.
4) 3-Dehydroshikimate <=> Shikimate. Shikimate + NADP+ <=> 3-Dehydroshikimate + NADPH + H+ (R02413, EC 1.1.1.25). Catalysed by shikimate dehydrogenase: aroE (PB01_12075).
5) Shikimate <=> Shikimate 3-phosphate. ATP + Shikimate <=> ADP + Shikimate 3-phosphate (R02412, EC 2.7.1.71). Catalysed by shikimate kinase: PB01_11635.
6) Shikimate 3-phosphate <=> 5-O-(1-Carboxyvinyl)-3-phosphoshikimate. Phosphoenolpyruvate + Shikimate 3-phosphate <=> Orthophosphate + 5-O-(1-Carboxyvinyl)-3-phosphoshikimate (R03460, EC 2.5.1.19). Catalysed by 3-phosphoshikimate 1-carboxyvinyltransferase: aroA (PB01_07635).
7) 5-O-(1-Carboxyvinyl)-3-phosphoshikimate <=> Chorismate. 5-O-(1-Carboxyvinyl)-3-phosphoshikimate <=> Chorismate + Orthophosphate (R01714, EC 4.2.3.5). Catalysed by chorismate synthase: PB01_07610.

[Threonine biosynthesis, aspartate => homoserine => threonine (module M00018, complete in this genome)]
1) L-Aspartate <=> 4-Phospho-L-aspartate. Reaction R00480 (PB01_05675, PB01_12695, PB01_16210), as in step 1 of module M00527.
2) 4-Phospho-L-aspartate <=> L-Aspartate 4-semialdehyde. Reaction R02291 (PB01_06925), as in step 2 of module M00527.
3) L-Aspartate 4-semialdehyde <=> L-Homoserine. L-Homoserine + NAD+ <=> L-Aspartate 4-semialdehyde + NADH + H+ (R01773, EC 1.1.1.3). Catalysed by homoserine dehydrogenase: PB01_01110. Alternatively: L-Homoserine + NADP+ <=> L-Aspartate 4-semialdehyde + NADPH + H+ (R01775, EC 1.1.1.3). Catalysed by homoserine dehydrogenase: PB01_01110.
4) L-Homoserine <=> O-Phospho-L-homoserine. ATP + L-Homoserine <=> ADP + O-Phospho-L-homoserine (R01771, EC 2.7.1.39). Catalysed by homoserine kinase: PB01_18195.
5) O-Phospho-L-homoserine <=> L-Threonine. O-Phospho-L-homoserine + H2O <=> L-Threonine + Orthophosphate (R01466, EC 4.2.3.1). Catalysed by threonine synthase: PB01_18190.

[Pantothenate biosynthesis, valine/L-aspartate => pantothenate (module M00119, complete in this genome)]
1) L-Valine <=> 3-Methyl-2-oxobutanoic acid. Reaction R01214 (PB01_04480, ilvE), as in step 5 of module M00019.
2) 3-Methyl-2-oxobutanoic acid <=> 2-Dehydropantoate. 5,10-Methylenetetrahydrofolate + 3-Methyl-2-oxobutanoic acid + H2O <=> Tetrahydrofolate + 2-Dehydropantoate (R01226, EC 2.1.2.11). Catalysed by 3-methyl-2-oxobutanoate hydroxymethyltransferase: panB (PB01_07715).
3) 2-Dehydropantoate <=> (R)-Pantoate. (R)-Pantoate + NADP+ <=> 2-Dehydropantoate + NADPH + H+ (R02472, EC 1.1.1.169). Catalysed by 2-dehydropantoate 2-reductase: PB01_04350, PB01_05775.
4) New starting compound: L-Aspartate <=> beta-Alanine. L-Aspartate <=> beta-Alanine + CO2 (R00489, EC 4.1.1.11). Catalysed by aspartate 1-decarboxylase: panD (PB01_07725).
5) (R)-Pantoate + beta-Alanine <=> Pantothenate. ATP + (R)-Pantoate + beta-Alanine <=> AMP + Diphosphate + Pantothenate (R02473, EC 6.3.2.1). Catalysed by pantoate--beta-alanine ligase: PB01_07720.

[Leucine biosynthesis, 2-oxoisovalerate => 2-oxoisocaproate (module M00432, complete in this genome)]
1) 3-Methyl-2-oxobutanoic acid + Acetyl-CoA <=> alpha-Isopropylmalate. alpha-Isopropylmalate + CoA <=> Acetyl-CoA + 3-Methyl-2-oxobutanoic acid + H2O (R01213, EC 2.3.3.13). Catalysed by 2-isopropylmalate synthase: PB01_04845.
2) alpha-Isopropylmalate <=> (2R,3S)-3-Isopropylmalate. alpha-Isopropylmalate <=> 2-Isopropylmaleate + H2O (R03968, EC 4.2.1.33). Catalysed by 3-isopropylmalate/(R)-2-methylmalate dehydratase large subunit: leuC (PB01_04855); 3-isopropylmalate/(R)-2-methylmalate dehydratase small subunit: leuD (PB01_04860). Then: (2R,3S)-3-Isopropylmalate <=> 2-Isopropylmaleate + H2O (R04001, EC 4.2.1.33). Catalysed by 3-isopropylmalate/(R)-2-methylmalate dehydratase large subunit: leuC; 3-isopropylmalate/(R)-2-methylmalate dehydratase small subunit: leuD.
3) (2R,3S)-3-Isopropylmalate => 4-Methyl-2-oxopentanoate. (2R,3S)-3-Isopropylmalate + NAD+ <=> (2S)-2-Isopropyl-3-oxosuccinate + NADH + H+ (R04426, EC 1.1.1.85). Catalysed by 3-isopropylmalate dehydrogenase: leuB (PB01_04850). Then: 4-Methyl-2-oxopentanoate + CO2 <=> (2S)-2-Isopropyl-3-oxosuccinate (R01652). Non-enzymatic.

[dTDP-L-Rha biosynthesis, Glc-1P => dTDP-L-Rha (module M00793, complete in this genome)]
1) D-Glucose 1-phosphate <=> dTDP-glucose. dTTP + D-Glucose 1-phosphate <=> Diphosphate + dTDP-glucose (R02328, EC 2.7.7.24). Catalysed by glucose-1-phosphate thymidylyltransferase: rfbA (PB01_03680), rfbA (PB01_14135).
2) dTDP-glucose <=> dTDP-4-oxo-6-deoxy-D-glucose. dTDP-glucose <=> dTDP-4-oxo-6-deoxy-D-glucose + H2O (R06513, EC 4.2.1.46). Catalysed by dTDP-glucose 4,6-dehydratase: rfbB (PB01_03690), rfbB (PB01_14130).
3) dTDP-4-oxo-6-deoxy-D-glucose <=> dTDP-4-dehydro-beta-L-rhamnose (R06514, EC 5.1.3.13). Catalysed by dTDP-4-dehydrorhamnose 3,5-epimerase: rfbC (PB01_03685).
4) dTDP-4-dehydro-beta-L-rhamnose <=> dTDP-L-rhamnose. dTDP-L-rhamnose + NADP+ <=> dTDP-4-dehydro-beta-L-rhamnose + NADPH + H+ (R02777, EC 1.1.1.133). Catalysed by dTDP-4-dehydrorhamnose reductase: rfbD (PB01_03695), PB01_15995.

[Cysteine biosynthesis, serine => cysteine (module M00021, complete in this genome)]
1) L-Serine <=> O-Acetyl-L-serine. L-Serine + Acetyl-CoA <=> O-Acetyl-L-serine + CoA (R00586, EC 2.3.1.30). Catalysed by serine O-acetyltransferase: cysE (PB01_19975).
2) O-Acetyl-L-serine + Hydrogen sulfide <=> L-Cysteine. O-Acetyl-L-serine + Hydrogen sulfide <=> L-Cysteine + Acetate (R00897, EC 2.5.1.47). Catalysed by cysteine synthase: cysK (PB01_00415).

[Heme biosynthesis, plants and bacteria, glutamate => heme (module M00121, partly present)]
1) L-Glutamate <=> L-Glutamyl-tRNA(Glu). Reaction R05578. No gene is listed for this step.
2) L-Glutamyl-tRNA(Glu) <=> (S)-4-Amino-5-oxopentanoate. L-Glutamyl-tRNA(Glu) + NADPH + H+ <=> (S)-4-Amino-5-oxopentanoate + tRNA(Glu) + NADP+ (R04109, EC 1.2.1.70). Catalysed by glutamyl-tRNA reductase: PB01_12520.
3) (S)-4-Amino-5-oxopentanoate <=> 5-Aminolevulinate. 5-Aminolevulinate <=> (S)-4-Amino-5-oxopentanoate (R02272, EC 5.4.3.8). Catalysed by glutamate-1-semialdehyde 2,1-aminomutase: hemL (PB01_12495), PB01_15865.
4) 5-Aminolevulinate <=> Porphobilinogen. 2 5-Aminolevulinate <=> Porphobilinogen + 2 H2O (R00036, EC 4.2.1.24). Catalysed by porphobilinogen synthase: PB01_12500.
5) Porphobilinogen <=> Hydroxymethylbilane. 4 Porphobilinogen + H2O <=> Hydroxymethylbilane + 4 Ammonia (R00084, EC 2.5.1.61). Catalysed by hydroxymethylbilane synthase: PB01_12510.
6) Hydroxymethylbilane <=> Uroporphyrinogen III. Hydroxymethylbilane <=> Uroporphyrinogen III + H2O (R03165, EC 4.2.1.75). Catalysed by uroporphyrinogen-III synthase: PB01_12505.
7) Uroporphyrinogen III <=> Coproporphyrinogen III. Uroporphyrinogen III <=> Coproporphyrinogen III + 4 CO2 (R03197, EC 4.1.1.37). Catalysed by uroporphyrinogen decarboxylase: PB01_15440.
8) Coproporphyrinogen III <=> Protoporphyrinogen IX. Coproporphyrinogen III + 2 S-Adenosyl-L-methionine <=> Protoporphyrinogen IX + 2 CO2 + 2 L-Methionine + 2 5'-Deoxyadenosine (R06895, EC 1.3.98.3). Catalysed by oxygen-independent coproporphyrinogen III oxidase: PB01_12000.
9) Protoporphyrinogen IX <=> Protoporphyrin. Protoporphyrinogen IX + 3 Oxygen <=> Protoporphyrin + 3 Hydrogen peroxide (R03222, EC 1.3.3.4). Catalysed by protoporphyrinogen/coproporphyrinogen III oxidase: PB01_16855.
10) Protoporphyrin <=> Heme. Protoporphyrin + Fe2+ <=> Heme + 2 H+ (R00310, EC 4.98.1.1). Catalysed by protoporphyrin/coproporphyrin ferrochelatase: hemH (PB01_15435).

[Menaquinone biosynthesis, chorismate (+ polyprenyl-PP) => menaquinol (module M00116, partly present)]
1) Chorismate <=> Isochorismate (R01717, EC 5.4.4.2). Catalysed by menaquinone-specific isochorismate synthase: PB01_13550.
2) Isochorismate <=> 2-Succinyl-5-enolpyruvyl-6-hydroxy-3-cyclohexene-1-carboxylate. Isochorismate + 2-Oxoglutarate <=> 2-Succinyl-5-enolpyruvyl-6-hydroxy-3-cyclohexene-1-carboxylate + CO2 (R08165, EC 2.2.1.9). Catalysed by 2-succinyl-5-enolpyruvyl-6-hydroxy-3-cyclohexene-1-carboxylate synthase: PB01_13545.
3) 2-Succinyl-5-enolpyruvyl-6-hydroxy-3-cyclohexene-1-carboxylate <=> (1R,6R)-6-Hydroxy-2-succinylcyclohexa-2,4-diene-1-carboxylate. 2-Succinyl-5-enolpyruvyl-6-hydroxy-3-cyclohexene-1-carboxylate <=> (1R,6R)-6-Hydroxy-2-succinylcyclohexa-2,4-diene-1-carboxylate + Pyruvate (R08166, EC 4.2.99.20). Catalysed by 2-succinyl-6-hydroxy-2,4-cyclohexadiene-1-carboxylate synthase: menH (PB01_13540).
4) (1R,6R)-6-Hydroxy-2-succinylcyclohexa-2,4-diene-1-carboxylate <=> 2-Succinylbenzoate. 2-Succinylbenzoate + H2O <=> (1R,6R)-6-Hydroxy-2-succinylcyclohexa-2,4-diene-1-carboxylate (R04031, EC 4.2.1.113). Catalysed by o-succinylbenzoate synthase: menC (PB01_04515).
5) 2-Succinylbenzoate <=> 2-Succinylbenzoyl-CoA. ATP + 2-Succinylbenzoate + CoA <=> AMP + Diphosphate + 2-Succinylbenzoyl-CoA (R04030, EC 6.2.1.26). Catalysed by o-succinylbenzoate---CoA ligase: menE (PB01_13530).
6) 2-Succinylbenzoyl-CoA <=> 1,4-Dihydroxy-2-naphthoyl-CoA. 2-Succinylbenzoyl-CoA <=> 1,4-Dihydroxy-2-naphthoyl-CoA + H2O (R07263, EC 4.1.3.36). Catalysed by naphthoate synthase: PB01_13535.
7) 1,4-Dihydroxy-2-naphthoyl-CoA <=> 1,4-Dihydroxy-2-naphthoate. Reaction R07262. No gene is listed for this step.
8) 1,4-Dihydroxy-2-naphthoate + all-trans-Polyprenyl diphosphate <=> Demethylmenaquinol. all-trans-Polyprenyl diphosphate + 1,4-Dihydroxy-2-naphthoate <=> Demethylmenaquinol + Diphosphate + CO2 (R10757, EC 2.5.1.74). Catalysed by 1,4-dihydroxy-2-naphthoate polyprenyltransferase: PB01_13555.
9) Demethylmenaquinol <=> Menaquinol. Demethylmenaquinol + S-Adenosyl-L-methionine <=> Menaquinol + S-Adenosyl-L-homocysteine (R09736, EC 2.1.1.163). Catalysed by demethylmenaquinone methyltransferase / 2-methoxy-6-polyprenyl-1,4-benzoquinol methylase: PB01_07590.

[C5 isoprenoid biosynthesis, non-mevalonate pathway (module M00096, partly present)]
1) D-Glyceraldehyde 3-phosphate + Pyruvate <=> 1-Deoxy-D-xylulose 5-phosphate. Pyruvate + D-Glyceraldehyde 3-phosphate <=> 1-Deoxy-D-xylulose 5-phosphate + CO2 (R05636, EC 2.2.1.7). Catalysed by 1-deoxy-D-xylulose-5-phosphate synthase: PB01_11515.
2) 1-Deoxy-D-xylulose 5-phosphate <=> 2-C-Methyl-D-erythritol 4-phosphate. 2-C-Methyl-D-erythritol 4-phosphate + NADP+ <=> 1-Deoxy-D-xylulose 5-phosphate + NADPH + H+ (R05688, EC 1.1.1.267). Catalysed by 1-deoxy-D-xylulose-5-phosphate reductoisomerase: PB01_06835.
3) 2-C-Methyl-D-erythritol 4-phosphate <=> 4-(Cytidine 5'-diphospho)-2-C-methyl-D-erythritol. 2-C-Methyl-D-erythritol 4-phosphate + CTP <=> 4-(Cytidine 5'-diphospho)-2-C-methyl-D-erythritol + Diphosphate (R05633, EC 2.7.7.60). Catalysed by 2-C-methyl-D-erythritol 4-phosphate cytidylyltransferase: ispD (PB01_19990).
4) 4-(Cytidine 5'-diphospho)-2-C-methyl-D-erythritol <=> 2-Phospho-4-(cytidine 5'-diphospho)-2-C-methyl-D-erythritol. 4-(Cytidine 5'-diphospho)-2-C-methyl-D-erythritol + ATP <=> 2-Phospho-4-(cytidine 5'-diphospho)-2-C-methyl-D-erythritol + ADP (R05634, EC 2.7.1.148). Catalysed by 4-diphosphocytidyl-2-C-methyl-D-erythritol kinase: PB01_00250.
5) 2-Phospho-4-(cytidine 5'-diphospho)-2-C-methyl-D-erythritol <=> 2-C-Methyl-D-erythritol 2,4-cyclodiphosphate. 2-Phospho-4-(cytidine 5'-diphospho)-2-C-methyl-D-erythritol <=> 2-C-Methyl-D-erythritol 2,4-cyclodiphosphate + CMP (R05637, EC 4.6.1.12). Catalysed by 2-C-methyl-D-erythritol 2,4-cyclodiphosphate synthase: PB01_19985.
6) 2-C-Methyl-D-erythritol 2,4-cyclodiphosphate <=> 1-Hydroxy-2-methyl-2-butenyl 4-diphosphate. 2-C-Methyl-D-erythritol 2,4-cyclodiphosphate + 2 Reduced ferredoxin <=> 1-Hydroxy-2-methyl-2-butenyl 4-diphosphate + H2O + 2 Oxidized ferredoxin (R08689, EC 1.17.7.1). Catalysed by (E)-4-hydroxy-3-methylbut-2-enyl-diphosphate synthase: PB01_11785. Alternatively: 1-Hydroxy-2-methyl-2-butenyl 4-diphosphate + H2O + Oxidized flavodoxin <=> 2-C-Methyl-D-erythritol 2,4-cyclodiphosphate + Reduced flavodoxin (R10859, EC 1.17.7.3). Catalysed by (E)-4-hydroxy-3-methylbut-2-enyl-diphosphate synthase: PB01_11785.
7) 1-Hydroxy-2-methyl-2-butenyl 4-diphosphate <=> Isopentenyl diphosphate. 1-Hydroxy-2-methyl-2-butenyl 4-diphosphate + 2 Reduced ferredoxin + 2 H+ <=> Isopentenyl diphosphate + 2 Oxidized ferredoxin + H2O (R05884, EC 1.17.7.4). Catalysed by 4-hydroxy-3-methylbut-2-en-1-yl diphosphate reductase: PB01_11835.
8) Isopentenyl diphosphate <=> Dimethylallyl diphosphate. Reaction R01123. No gene is listed for this step.

[Tryptophan biosynthesis, chorismate => tryptophan (module M00023, partly present)]
1) Chorismate <=> Anthranilate. Chorismate + Ammonia <=> Anthranilate + Pyruvate + H2O (R00985, EC 4.1.3.27). Catalysed by anthranilate synthase component I: PB01_09485. Alternatively: Chorismate + L-Glutamine <=> Anthranilate + Pyruvate + L-Glutamate (R00986, EC 4.1.3.27). Catalysed by anthranilate synthase component I: PB01_09485.
2) Anthranilate <=> N-(5-Phospho-D-ribosyl)anthranilate. N-(5-Phospho-D-ribosyl)anthranilate + Diphosphate <=> Anthranilate + 5-Phospho-alpha-D-ribose 1-diphosphate (R01073, EC 2.4.2.18). Catalysed by anthranilate phosphoribosyltransferase: trpD (PB01_09490).
3) N-(5-Phospho-D-ribosyl)anthranilate <=> 1-(2-Carboxyphenylamino)-1-deoxy-D-ribulose 5-phosphate (R03509, EC 5.3.1.24). Catalysed by phosphoribosylanthranilate isomerase: PB01_09500.
4) 1-(2-Carboxyphenylamino)-1-deoxy-D-ribulose 5-phosphate <=> Indoleglycerol phosphate. 1-(2-Carboxyphenylamino)-1-deoxy-D-ribulose 5-phosphate <=> Indoleglycerol phosphate + CO2 + H2O (R03508, EC 4.1.1.48). Catalysed by indole-3-glycerol phosphate synthase: PB01_09495.
5) Indoleglycerol phosphate <=> L-Tryptophan. L-Serine + Indoleglycerol phosphate <=> L-Tryptophan + D-Glyceraldehyde 3-phosphate + H2O (R02722, EC 4.2.1.20). Catalysed by tryptophan synthase alpha chain: PB01_09510; tryptophan synthase beta chain: trpB (PB01_09505).

[Glyoxylate cycle (module M00012, partly present)]
1) Acetyl-CoA + Oxaloacetate <=> Citrate. Citrate + CoA <=> Acetyl-CoA + H2O + Oxaloacetate (R00351, EC 2.3.3.1, 2.3.3.5). Catalysed by citrate synthase: PB01_13030, PB01_19590.
2) Citrate <=> cis-Aconitate. Citrate <=> cis-Aconitate + H2O (R01325, EC 4.2.1.3). Catalysed by aconitate hydratase: acnA (PB01_09770).
3) cis-Aconitate <=> Isocitrate. Isocitrate <=> cis-Aconitate + H2O (R01900, EC 4.2.1.3). Catalysed by aconitate hydratase: acnA.
4) Isocitrate <=> Glyoxylate. Reaction R00479. No gene is listed for this step.
5) Acetyl-CoA + Glyoxylate <=> (S)-Malate. (S)-Malate + CoA <=> Acetyl-CoA + H2O + Glyoxylate (R00472, EC 2.3.3.9). Catalysed by malate synthase: PB01_10315.
6) (S)-Malate <=> Oxaloacetate. (S)-Malate + NAD+ <=> Oxaloacetate + NADH + H+ (R00342, EC 1.1.1.37). Catalysed by malate dehydrogenase: mdh (PB01_13020).

[Ornithine-ammonia cycle (module M00978, partly present)]
1) Ammonia <=> L-Glutamine. ATP + L-Glutamate + Ammonia <=> ADP + Orthophosphate + L-Glutamine (R00253, EC 6.3.1.2). Catalysed by glutamine synthetase: glnA (PB01_07145), glnA (PB01_09385).
2) L-Glutamine <=> Carbamoyl phosphate. 2 ATP + L-Glutamine + HCO3- + H2O <=> 2 ADP + Orthophosphate + L-Glutamate + Carbamoyl phosphate (R00575, EC 6.3.5.5). Catalysed by carbamoyl-phosphate synthase large subunit: PB01_05945; carbamoyl-phosphate synthase small subunit: PB01_05940.
3) Carbamoyl phosphate <=> L-Citrulline. Carbamoyl phosphate + L-Ornithine <=> Orthophosphate + L-Citrulline (R01398, EC 2.1.3.3). Catalysed by ornithine carbamoyltransferase: argF (PB01_12905).
4) L-Citrulline <=> N-(L-Arginino)succinate. ATP + L-Citrulline + L-Aspartate <=> AMP + Diphosphate + N-(L-Arginino)succinate (R01954, EC 6.3.4.5). Catalysed by argininosuccinate synthase: PB01_10145.
5) N-(L-Arginino)succinate <=> L-Arginine. N-(L-Arginino)succinate <=> Fumarate + L-Arginine (R01086, EC 4.3.2.1). Catalysed by argininosuccinate lyase: argH (PB01_10140).
6) L-Arginine <=> CO2 + Ammonia. Reaction R13308. No gene is listed for this step.

[Phenylalanine biosynthesis, chorismate => phenylpyruvate => phenylalanine (module M00024, partly present)]
1) Chorismate <=> Prephenate (R01715, EC 5.4.99.5). Catalysed by chorismate mutase: aroH (PB01_07620); chorismate mutase: PB01_12315; 3-deoxy-7-phosphoheptulonate synthase / chorismate mutase: aroF.
2) Prephenate <=> Phenylpyruvate. Prephenate <=> Phenylpyruvate + H2O + CO2 (R01373, EC 4.2.1.51). Catalysed by prephenate dehydratase: PB01_12310.
3) Phenylpyruvate <=> L-Phenylalanine. L-Phenylalanine + 2-Oxoglutarate <=> Phenylpyruvate + L-Glutamate (R00694, EC 2.6.1.9). Catalysed by histidinol-phosphate aminotransferase: PB01_07625.

[C10-C20 isoprenoid biosynthesis, bacteria (module M00364, partly present)]
1) Dimethylallyl diphosphate + Isopentenyl diphosphate <=> Geranyl diphosphate. Dimethylallyl diphosphate + Isopentenyl diphosphate <=> Diphosphate + Geranyl diphosphate (R01658, EC 2.5.1.1). Catalysed by geranylgeranyl diphosphate synthase, type II: PB01_11520.
2) Geranyl diphosphate + Isopentenyl diphosphate <=> trans,trans-Farnesyl diphosphate. Geranyl diphosphate + Isopentenyl diphosphate <=> Diphosphate + trans,trans-Farnesyl diphosphate (R02003, EC 2.5.1.10). Catalysed by geranylgeranyl diphosphate synthase, type II: PB01_11520.
3) trans,trans-Farnesyl diphosphate + Isopentenyl diphosphate <=> Geranylgeranyl diphosphate. trans,trans-Farnesyl diphosphate + Isopentenyl diphosphate <=> Diphosphate + Geranylgeranyl diphosphate (R02061, EC 2.5.1.29). Catalysed by geranylgeranyl diphosphate synthase, type II: PB01_11520.

[Further reactions]
* trans,trans-Farnesyl diphosphate <=> Presqualene diphosphate. 2 trans,trans-Farnesyl diphosphate <=> Diphosphate + Presqualene diphosphate (R00702, EC 2.5.1.21). Catalysed by farnesyl-diphosphate farnesyltransferase: PB01_00910.
* Presqualene diphosphate <=> Squalene. Presqualene diphosphate + NADPH + H+ <=> Diphosphate + Squalene + NADP+ (R02872, EC 2.5.1.21). Catalysed by farnesyl-diphosphate farnesyltransferase: PB01_00910.
* 7,9,12-Octaketide intermediate 3 <=> Octaketide bicyclic intermediate. 7,9,12-Octaketide intermediate 3 <=> Octaketide bicyclic intermediate + H2O (R09305, EC 4.-.-.-). Catalysed by cyclase: PB01_06350.
* 3-Oxo-OPC8-CoA <=> OPC6-CoA. OPC6-CoA + Acetyl-CoA <=> CoA + 3-Oxo-OPC8-CoA (R07891, EC 2.3.1.16). Catalysed by acetyl-CoA acyltransferase: PB01_14000.
* 3-Oxo-OPC6-CoA <=> OPC4-CoA. OPC4-CoA + Acetyl-CoA <=> CoA + 3-Oxo-OPC6-CoA (R07895, EC 2.3.1.16). Catalysed by acetyl-CoA acyltransferase: PB01_14000.
* 3-Oxo-OPC4-CoA <=> (+)-7-Isojasmonic acid CoA. (+)-7-Isojasmonic acid CoA + Acetyl-CoA <=> CoA + 3-Oxo-OPC4-CoA (R07899, EC 2.3.1.16). Catalysed by acetyl-CoA acyltransferase: PB01_14000.
* Acetyl-CoA <=> Acetoacetyl-CoA. 2 Acetyl-CoA <=> CoA + Acetoacetyl-CoA (R00238, EC 2.3.1.16, 2.3.1.9). Catalysed by acetyl-CoA C-acetyltransferase: PB01_00940, PB01_03250, PB01_07240, PB01_17270; acetyl-CoA acyltransferase: PB01_14000.
* 2-Phosphoglycolate <=> Glycolate. 2-Phosphoglycolate + H2O <=> Glycolate + Orthophosphate (R01334, EC 3.1.3.18). Catalysed by phosphoglycolate phosphatase: PB01_11060.
* Hydrogen peroxide <=> Oxygen. 2 Hydrogen peroxide <=> Oxygen + 2 H2O (R00009, EC 1.11.1.6). Catalysed by catalase: PB01_07890, PB01_14685, PB01_16675, PB01_18645.
* Glyoxylate + L-Glutamate <=> 2-Oxoglutarate + Glycine. Glycine + 2-Oxoglutarate <=> Glyoxylate + L-Glutamate (R00372, EC 2.6.1.-). Catalysed by 2-aminoadipate transaminase: PB01_17175.
* Glycine <=> L-Serine. 5,10-Methylenetetrahydrofolate + Glycine + H2O <=> Tetrahydrofolate + L-Serine (R00945, EC 2.1.2.1). Catalysed by glycine hydroxymethyltransferase: PB01_03380.
* Hydroxypyruvate <=> D-Glycerate. D-Glycerate + NAD+ <=> Hydroxypyruvate + NADH + H+ (R01388, EC 1.1.1.26). Catalysed by glyoxylate reductase: PB01_01225.
* Glycine <=> Ammonia. Glycine + Tetrahydrofolate + NAD+ <=> 5,10-Methylenetetrahydrofolate + Ammonia + CO2 + NADH + H+ (R01221, EC 1.4.1.27). Catalysed by glycine cleavage system P protein (glycine dehydrogenase) subunit 1: PB01_11625; glycine cleavage system P protein (glycine dehydrogenase) subunit 2: PB01_11620; dihydrolipoyl dehydrogenase: lpdA (PB01_05515), lpdA (PB01_10380), lpdA (PB01_11460), PB01_19065; glycine cleavage system T protein (aminomethyltransferase): gcvT (PB01_11630); glycine cleavage system H protein: gcvH (PB01_13985).
* 2-Methoxy-6-all-trans-polyprenyl-1,4-benzoquinol <=> 5-Methoxy-2-methyl-3-(all-trans-polyprenyl)benzene-1,4-diol. S-Adenosyl-L-methionine + 2-Methoxy-6-all-trans-polyprenyl-1,4-benzoquinol <=> S-Adenosyl-L-homocysteine + 5-Methoxy-2-methyl-3-(all-trans-polyprenyl)benzene-1,4-diol (R09737, EC 2.1.1.201). Catalysed by demethylmenaquinone methyltransferase / 2-methoxy-6-polyprenyl-1,4-benzoquinol methylase: PB01_07590.
* D-Mannose 1-phosphate <=> GDP-mannose. GTP + D-Mannose 1-phosphate <=> Diphosphate + GDP-mannose (R00885, EC 2.7.7.13). Catalysed by mannose-1-phosphate guanylyltransferase: PB01_03660.
* Anthraniloyl-CoA <=> 2-Methylquinolin-4-ol. Anthraniloyl-CoA + 2 Malonyl-CoA <=> 2-Methylquinolin-4-ol + 3 CO2 + 3 CoA (R12049, EC 2.3.1.-). Catalysed by acyl carrier protein: PB01_06500.
* Indoleglycerol phosphate <=> Indole. Indoleglycerol phosphate <=> Indole + D-Glyceraldehyde 3-phosphate (R02340, EC 4.2.1.20). Catalysed by tryptophan synthase alpha chain: PB01_09510; tryptophan synthase beta chain: trpB.
* L-Methionine <=> S-Adenosyl-L-methionine. Orthophosphate + Diphosphate + S-Adenosyl-L-methionine <=> ATP + L-Methionine + H2O (R00177, EC 2.5.1.6). Catalysed by S-adenosylmethionine synthetase: PB01_13470.
* Fe-coproporphyrin III <=> Heme. Fe-coproporphyrin III + 2 Hydrogen peroxide <=> Heme + 2 CO2 + 4 H2O (R11522, EC 1.3.98.5). Catalysed by hydrogen peroxide-dependent heme synthase: PB01_03105.
* L-Arogenate <=> L-Phenylalanine. L-Arogenate <=> L-Phenylalanine + H2O + CO2 (R00691, EC 4.2.1.51). Catalysed by prephenate dehydratase: PB01_12310.
* trans,trans-Farnesyl diphosphate <=> di-trans,poly-cis-Undecaprenyl diphosphate. trans,trans-Farnesyl diphosphate + 8 Isopentenyl diphosphate <=> di-trans,poly-cis-Undecaprenyl diphosphate + 8 Diphosphate (R06447, EC 2.5.1.31). Catalysed by undecaprenyl diphosphate synthase: PB01_04090, PB01_06825.
* trans,trans-Farnesyl diphosphate <=> all-trans-Heptaprenyl diphosphate. trans,trans-Farnesyl diphosphate + 4 Isopentenyl diphosphate <=> all-trans-Heptaprenyl diphosphate + 4 Diphosphate (R09247, EC 2.5.1.30). Catalysed by heptaprenyl diphosphate synthase component 1: PB01_07585; heptaprenyl diphosphate synthase component 2: hepT (PB01_07595).
* Acyl-carrier protein + Malonyl-CoA <=> Malonyl-[acyl-carrier protein]. Malonyl-CoA + Acyl-carrier protein <=> CoA + Malonyl-[acyl-carrier protein] (R01626, EC 2.3.1.39). Catalysed by [acyl-carrier-protein] S-malonyltransferase: fabD (PB01_06490).
* Acetyl-CoA <=> Malonyl-CoA. ATP + Acetyl-CoA + HCO3- <=> ADP + Orthophosphate + Malonyl-CoA (R00742, EC 6.4.1.2). Catalysed by acetyl-CoA carboxylase, biotin carboxylase subunit: PB01_05760, accC (PB01_11550); acetyl-CoA carboxylase carboxyl transferase subunit alpha: accA (PB01_13055); acetyl-CoA carboxylase carboxyl transferase subunit beta: PB01_13060; acetyl-CoA carboxylase biotin carboxyl carrier protein: PB01_05765, accB (PB01_11555).
* Acetaldehyde <=> Acetate. Acetaldehyde + NAD+ + H2O <=> Acetate + NADH + H+ (R00710, EC 1.2.1.3). Catalysed by aldehyde dehydrogenase (NAD+): PB01_05270, PB01_19130.
* Acetate <=> Acetyl-CoA. ATP + Acetate + CoA <=> AMP + Diphosphate + Acetyl-CoA (R00235, EC 6.2.1.1). Catalysed by acetyl-CoA synthetase: PB01_13165, PB01_13235.
